One subsystem of AGORA2 Coprococcus nov ERR1203948, a genome-scale metabolic model of Coprococcus nov ERR1203948, version 2.01: 3 reactions and 5 genes.

reaction | equation | compartment | EC | gene rule | PMID
prephenate dehydrogenase | Nicotinamide adenine dinucleotide + Prephenate → 3-(4-hydroxyphenyl)pyruvate + Carbon dioxide + Nicotinamide adenine dinucleotide - reduced | cytosol | 1.3.1.12 | ERR1203948.contigs.RAST.CDS.2466 | -
Tyrosine Transaminase | 2-Oxoglutarate + L-tyrosine ⇌ 3-(4-hydroxyphenyl)pyruvate + L-glutamate | cytosol | 2.6.1.1, 2.6.1.5, 2.6.1.57, 2.6.1.9 | (ERR1203948.contigs.RAST.CDS.2775 or ERR1203948.contigs.RAST.CDS.1843 or ERR1203948.contigs.RAST.CDS.2428) or ERR1203948.contigs.RAST.CDS.2775 or (ERR1203948.contigs.RAST.CDS.2774 and unknown gene) | -
PrephenateNADP+ oxidoreductase(decarboxylating) | Nicotinamide adenine dinucleotide phosphate + Prephenate → 3-(4-hydroxyphenyl)pyruvate + Carbon dioxide + Nicotinamide adenine dinucleotide phosphate - reduced | cytosol | 1.3.1.13 | ERR1203948.contigs.RAST.CDS.2466 | -

Subsystem: Tyrosine metabolism